A KEGG organism pathway
Organism: Mycoplasma crocodyli (Prokaryotes > Bacteria > Mycoplasmatota > Mycoplasma) (part 2 of 2)
Projected from a reference pathway through KEGG orthologs, so not all of it need apply to this organism.

[Further reactions]
* Dihydrofolate <=> Folate. Dihydrofolate + NAD+ <=> Folate + NADH + H+ (R02235, EC 1.5.1.3). Catalysed by dihydrofolate reductase: folA.
* Folate <=> Tetrahydrofolate. Tetrahydrofolate + 2 NAD+ <=> Folate + 2 NADH + 2 H+ (R00937, EC 1.5.1.3). Catalysed by dihydrofolate reductase: folA.
* Tetrahydrofolate <=> 10-Formyltetrahydrofolate. L-Methionyl-tRNA + 10-Formyltetrahydrofolate <=> Tetrahydrofolate + N-Formylmethionyl-tRNA (R03940, EC 2.1.2.9). Catalysed by methionyl-tRNA formyltransferase: fmt (MCRO_0559).
* Folate <=> Tetrahydrofolate. Tetrahydrofolate + 2 NADP+ <=> Folate + 2 NADPH + 2 H+ (R00940, EC 1.5.1.3). Catalysed by dihydrofolate reductase: folA.
* Dihydrofolate <=> Folate. Dihydrofolate + NADP+ <=> Folate + NADPH + H+ (R02236, EC 1.5.1.3). Catalysed by dihydrofolate reductase: folA.
* Adenosine <=> Adenine. Adenosine + Orthophosphate <=> Adenine + alpha-D-Ribose 1-phosphate (R01561, EC 2.4.2.1). Catalysed by purine-nucleoside phosphorylase: deoD.
* AMP <=> Adenine. AMP + Diphosphate <=> Adenine + 5-Phospho-alpha-D-ribose 1-diphosphate (R00190, EC 2.4.2.7). Catalysed by adenine phosphoribosyltransferase: apt (MCRO_0017).
* dATP <=> dADP. dATP + Pyruvate <=> dADP + Phosphoenolpyruvate (R01138, EC 2.7.1.40). Catalysed by pyruvate kinase: pyk.
* dADP <=> dAMP. ATP + dAMP <=> ADP + dADP (R01547, EC 2.7.4.3). Catalysed by adenylate kinase: MCRO_0150.
* Deoxyadenosine <=> Adenine. Deoxyadenosine + Orthophosphate <=> Adenine + 2-Deoxy-D-ribose 1-phosphate (R02557, EC 2.4.2.1). Catalysed by purine-nucleoside phosphorylase: deoD.
* 1-(5'-Phosphoribosyl)-5-amino-4-imidazolecarboxamide <=> 5-Amino-4-imidazolecarboxyamide. 1-(5'-Phosphoribosyl)-5-amino-4-imidazolecarboxamide + Diphosphate <=> 5-Amino-4-imidazolecarboxyamide + 5-Phospho-alpha-D-ribose 1-diphosphate (R04378, EC 2.4.2.7). Catalysed by adenine phosphoribosyltransferase: apt.
* Hypoxanthine <=> Deoxyinosine. Deoxyinosine + Orthophosphate <=> Hypoxanthine + 2-Deoxy-D-ribose 1-phosphate (R02748, EC 2.4.2.1). Catalysed by purine-nucleoside phosphorylase: deoD.
* IMP <=> Hypoxanthine. IMP + Diphosphate <=> Hypoxanthine + 5-Phospho-alpha-D-ribose 1-diphosphate (R01132, EC 2.4.2.8). Catalysed by hypoxanthine phosphoribosyltransferase: hpt.
* D-Fructose 1-phosphate <=> Glycerone phosphate. D-Fructose 1-phosphate <=> Glycerone phosphate + D-Glyceraldehyde (R02568, EC 4.1.2.13). Catalysed by fructose-bisphosphate aldolase, class II: fba.
* beta-D-Glucose <=> beta-D-Glucose 6-phosphate. ATP + beta-D-Glucose <=> ADP + beta-D-Glucose 6-phosphate (R01600, EC 2.7.1.2). Catalysed by glucokinase: MCRO_0184.
* alpha-D-Glucose 6-phosphate <=> alpha-D-Glucose. Protein N(pi)-phospho-L-histidine + D-Glucose <=> Protein histidine + alpha-D-Glucose 6-phosphate (R02738, EC 2.7.1.199). Catalysed by sugar PTS system EIIA component: MCRO_0235; glucose PTS system EIICBA or EIICB component: MCRO_0577.
* Cytidine <=> Uridine. Cytidine + H2O <=> Uridine + Ammonia (R01878, EC 3.5.4.5). Catalysed by cytidine deaminase: cdd (MCRO_0113).
* Cytidine <=> Cytosine. Cytidine + Orthophosphate <=> Cytosine + alpha-D-Ribose 1-phosphate (R02296, EC 2.4.2.2). Catalysed by pyrimidine-nucleoside phosphorylase: pynP.
* CDP <=> CMP. ATP + CMP <=> ADP + CDP (R00512, EC 2.7.4.25). Catalysed by CMP/dCMP kinase: cmk (MCRO_0659).
* dUDP <=> dUMP. ATP + dUMP <=> ADP + dUDP (R02098, EC 2.7.4.9). Catalysed by dTMP kinase: tmk.
* dUMP <=> dCMP. dCMP + H2O <=> dUMP + Ammonia (R01663, EC 3.5.4.12). Catalysed by dCMP deaminase: MCRO_0021.
* L-Serine <=> 5,10-Methylenetetrahydromethanopterin. L-Serine + 5,6,7,8-Tetrahydromethanopterin <=> 5,10-Methylenetetrahydromethanopterin + Glycine + H2O (R09099, EC 2.1.2.1). Catalysed by glycine hydroxymethyltransferase: glyA.
* Chitobiose <=> N-Acetyl-D-glucosamine. Chitobiose + H2O <=> 2 N-Acetyl-D-glucosamine (R00022, EC 3.2.1.52). Catalysed by hexosaminidase: MCRO_0712, MCRO_0713.
* alpha-D-Ribose 1-phosphate <=> D-Ribose 5-phosphate (R01057, EC 5.4.2.2, 5.4.2.7). Catalysed by phosphoglucomutase: manB; phosphopentomutase: deoB (MCRO_0510).
* UMP <=> Uracil. UMP + Diphosphate <=> Uracil + 5-Phospho-alpha-D-ribose 1-diphosphate (R00966, EC 2.4.2.9). Catalysed by uracil phosphoribosyltransferase: upp (MCRO_0224).
* Thiamin diphosphate <=> Thiamin monophosphate. Thiamin diphosphate + H2O <=> Thiamin monophosphate + Orthophosphate (R00615, EC 3.6.1.-). Catalysed by ribosome biogenesis GTPase / thiamine phosphate phosphatase: rsgA.
* Thiamin diphosphate <=> Thiamin triphosphate. Thiamin diphosphate + ADP <=> Thiamin triphosphate + AMP (R11319, EC 2.7.4.3). Catalysed by adenylate kinase: MCRO_0150.
* D-Glucuronolactone <=> D-Glucarate. D-Glucuronolactone + NAD+ + 2 H2O <=> D-Glucarate + NADH + H+ (R02957, EC 1.2.1.3). Catalysed by aldehyde dehydrogenase (NAD+): MCRO_0539.
* Indole-3-acetaldehyde <=> Indole-3-acetate. Indole-3-acetaldehyde + NAD+ + H2O <=> Indole-3-acetate + NADH + H+ (R02678, EC 1.2.1.3). Catalysed by aldehyde dehydrogenase (NAD+): MCRO_0539.
* Nicotinate D-ribonucleotide <=> Nicotinate. Nicotinate D-ribonucleotide + Diphosphate + ADP + Orthophosphate <=> Nicotinate + 5-Phospho-alpha-D-ribose 1-diphosphate + ATP + H2O + H+ (R01724, EC 6.3.4.21). Catalysed by nicotinate phosphoribosyltransferase: pncB (MCRO_0443).
* Nicotinate D-ribonucleoside <=> Nicotinate. Nicotinate D-ribonucleoside + Orthophosphate <=> Nicotinate + alpha-D-Ribose 1-phosphate + H+ (R02295, EC 2.4.2.1). Catalysed by purine-nucleoside phosphorylase: deoD.
* dGDP <=> dGTP. dGTP + Pyruvate <=> dGDP + Phosphoenolpyruvate (R01858, EC 2.7.1.40). Catalysed by pyruvate kinase: pyk.
* dGDP <=> dGMP. ATP + dGMP <=> ADP + dGDP (R02090, EC 2.7.4.8). Catalysed by guanylate kinase: gmk.
* dCDP <=> dCMP. ATP + dCMP <=> ADP + dCDP (R01665, EC 2.7.4.25). Catalysed by CMP/dCMP kinase: cmk.
* L-Citrulline <=> L-Arginine. L-Arginine + H2O <=> L-Citrulline + Ammonia (R00552, EC 3.5.3.6). Catalysed by arginine deiminase: arcA (MCRO_0627).
* 2-Dehydro-3-deoxy-D-gluconate <=> (4S)-4,6-Dihydroxy-2,5-dioxohexanoate. 2-Dehydro-3-deoxy-D-gluconate + NAD+ <=> (4S)-4,6-Dihydroxy-2,5-dioxohexanoate + NADH + H+ (R01542, EC 1.1.1.127). Catalysed by 2-dehydro-3-deoxy-D-gluconate 5-dehydrogenase: MCRO_0395.
* Thymine <=> Thymidine. Thymidine + Orthophosphate <=> Thymine + 2-Deoxy-D-ribose 1-phosphate (R01570, EC 2.4.2.2). Catalysed by pyrimidine-nucleoside phosphorylase: pynP.
* Thymidine <=> dTMP. ATP + Thymidine <=> ADP + dTMP (R01567, EC 2.7.1.21). Catalysed by thymidine kinase: tdk (MCRO_0561).
* Starch <=> Dextrin. Starch <=> Dextrin + Maltose (R02112, EC 3.2.1.1). Catalysed by alpha-amylase: amy (MCRO_0728).
* Maltodextrin <=> Maltose. Maltodextrin + H2O <=> Maltose (R11262, EC 3.2.1.1). Catalysed by alpha-amylase: amy.
* Tetrahydrobiopterin <=> 7,8-Dihydrobiopterin. Tetrahydrobiopterin + NADP+ <=> 7,8-Dihydrobiopterin + NADPH + H+ (R11765, EC 1.5.1.3). Catalysed by dihydrofolate reductase: folA.
* Reduced FMN <=> FMN. Reduced FMN + NADP+ <=> FMN + NADPH + H+ (R05706, EC 1.5.1.38). Catalysed by FMN reductase (NADPH): MCRO_0300.
* Propanoate <=> Propanoyl phosphate. ATP + Propanoate <=> ADP + Propanoyl phosphate (R01353, EC 2.7.2.1). Catalysed by acetate kinase: ackA.
* D-Tagatose 6-phosphate <=> D-Tagatose 1,6-bisphosphate. D-Tagatose 6-phosphate + ATP <=> D-Tagatose 1,6-bisphosphate + ADP (R03236, EC 2.7.1.11). Catalysed by 6-phosphofructokinase 1: pfkA.
* D-Tagatose 6-phosphate <=> D-Tagatose 1,6-bisphosphate. CTP + D-Tagatose 6-phosphate <=> CDP + D-Tagatose 1,6-bisphosphate (R03237, EC 2.7.1.11). Catalysed by 6-phosphofructokinase 1: pfkA.
* D-Tagatose 6-phosphate <=> D-Tagatose 1,6-bisphosphate. UTP + D-Tagatose 6-phosphate <=> UDP + D-Tagatose 1,6-bisphosphate (R03238, EC 2.7.1.11). Catalysed by 6-phosphofructokinase 1: pfkA.
* D-Tagatose 6-phosphate <=> D-Tagatose 1,6-bisphosphate. ITP + D-Tagatose 6-phosphate <=> IDP + D-Tagatose 1,6-bisphosphate (R03239, EC 2.7.1.11). Catalysed by 6-phosphofructokinase 1: pfkA.
* Glycerone <=> Glycerone phosphate. Phosphoenolpyruvate + Glycerone <=> Pyruvate + Glycerone phosphate (R01012, EC 2.7.1.121). Catalysed by phosphoenolpyruvate---glycerone phosphotransferase subunit DhaK: dhaK (MCRO_0437); phosphoenolpyruvate---glycerone phosphotransferase subunit DhaL: dhaL (MCRO_0436); phosphoenolpyruvate---glycerone phosphotransferase subunit DhaM: dhaM (MCRO_0435).
* 4-Aminobutyraldehyde <=> 4-Aminobutanoate. 4-Aminobutyraldehyde + NADP+ + H2O <=> 4-Aminobutanoate + NADPH + H+ (R01986, EC 1.2.1.3). Catalysed by aldehyde dehydrogenase (NAD+): MCRO_0539.
* 4-Aminobutyraldehyde <=> 4-Aminobutanoate. 4-Aminobutyraldehyde + NAD+ + H2O <=> 4-Aminobutanoate + NADH + H+ (R02549, EC 1.2.1.3). Catalysed by aldehyde dehydrogenase (NAD+): MCRO_0539.
* 3,4-Dihydroxymandelaldehyde <=> 3,4-Dihydroxyphenylethyleneglycol. 3,4-Dihydroxyphenylethyleneglycol + NAD+ <=> 3,4-Dihydroxymandelaldehyde + NADH + H+ (R04880, EC 1.1.1.1). Catalysed by alcohol dehydrogenase, propanol-preferring: adhT.
* 3'-Phosphoadenylyl sulfate <=> Adenylyl sulfate. 3'-Phosphoadenylyl sulfate + H2O <=> Adenylyl sulfate + Orthophosphate (R00508, EC 3.1.3.7). Catalysed by bifunctional oligoribonuclease and PAP phosphatase NrnA: MCRO_0076, MCRO_0077.
* UDP-L-arabinose <=> UDP-L-arabinofuranose (R09009, EC 5.4.99.9). Catalysed by UDP-galactopyranose mutase: glf.
* sn-Glycerol 3-phosphate <=> Glycerone phosphate. sn-Glycerol 3-phosphate + NAD+ <=> Glycerone phosphate + NADH + H+ (R00842, EC 1.1.1.94). Catalysed by glycerol-3-phosphate dehydrogenase (NAD(P)+): MCRO_0680.
* sn-Glycerol 3-phosphate <=> Glycerone phosphate. sn-Glycerol 3-phosphate + NADP+ <=> Glycerone phosphate + NADPH + H+ (R00844, EC 1.1.1.94). Catalysed by glycerol-3-phosphate dehydrogenase (NAD(P)+): MCRO_0680.
* sn-Glycerol 3-phosphate <=> Glycerol. ATP + Glycerol <=> ADP + sn-Glycerol 3-phosphate (R00847, EC 2.7.1.30). Catalysed by glycerol kinase: glpK (MCRO_0769).
* sn-Glycerol 3-phosphate <=> Glycerone phosphate. sn-Glycerol 3-phosphate + FAD <=> Glycerone phosphate + FADH2 (R00848, EC 1.1.5.3). Catalysed by glycerol-3-phosphate dehydrogenase: glpD (MCRO_0768).
* N-Acetyl-D-glucosamine 6-phosphate <=> D-Glucosamine 6-phosphate. N-Acetyl-D-glucosamine 6-phosphate + H2O <=> D-Glucosamine 6-phosphate + Acetate (R02059, EC 3.5.1.25). Catalysed by N-acetylglucosamine-6-phosphate deacetylase: nagA (MCRO_0285).
* N-Acetyl-D-glucosamine 6-phosphate <=> N-Acetylmuramic acid 6-phosphate. (R)-Lactate + N-Acetyl-D-glucosamine 6-phosphate <=> N-Acetylmuramic acid 6-phosphate + H2O (R08555, EC 4.2.1.126). Catalysed by N-acetylmuramic acid 6-phosphate etherase: MCRO_0286.
* Ethylene glycol <=> Glycolaldehyde. Ethylene glycol + NAD+ <=> Glycolaldehyde + NADH + H+ (R01781, EC 1.1.1.77). Catalysed by lactaldehyde reductase: fucO (MCRO_0019).
* Globotriaosylceramide <=> Globoside. H2O + Globoside <=> N-Acetyl-D-galactosamine + Globotriaosylceramide (R05963, EC 3.2.1.52). Catalysed by hexosaminidase: MCRO_0712, MCRO_0713.
* GM3 <=> GM2. GM2 + H2O <=> GM3 + N-Acetyl-D-galactosamine (R06004, EC 3.2.1.52). Catalysed by hexosaminidase: MCRO_0712, MCRO_0713.
* 5-Dehydro-4-deoxy-D-glucuronate <=> (4S)-4,6-Dihydroxy-2,5-dioxohexanoate (R04383, EC 5.3.1.17). Catalysed by 4-deoxy-L-threo-5-hexosulose-uronate ketol-isomerase: kduI (MCRO_0401).
* CDP-diacylglycerol <=> Phosphatidylglycerophosphate. CDP-diacylglycerol + sn-Glycerol 3-phosphate <=> CMP + Phosphatidylglycerophosphate (R01801, EC 2.7.8.5). Catalysed by CDP-diacylglycerol---glycerol-3-phosphate 3-phosphatidyltransferase: pgsA (MCRO_0320).
* Cardiolipin <=> Phosphatidylglycerol. 2 Phosphatidylglycerol <=> Cardiolipin + Glycerol (R07390, EC 2.7.8.-). Catalysed by cardiolipin synthase A/B: MCRO_0287.
* D-Glucose 6-phosphate <=> D-Glucose. ATP + D-Glucose <=> ADP + D-Glucose 6-phosphate (R00299, EC 2.7.1.2). Catalysed by glucokinase: MCRO_0184.
* D-Glucose 6-phosphate <=> D-Fructose 6-phosphate (R00771, EC 5.3.1.9). Catalysed by glucose-6-phosphate isomerase: pgi.
* Lactosylceramide sulfate <=> Gangliotriaosylceramide-II3 sulfate. Gangliotriaosylceramide-II3 sulfate + H2O <=> Lactosylceramide sulfate + N-Acetyl-D-galactosamine (R12963, EC 3.2.1.52). Catalysed by hexosaminidase: MCRO_0712, MCRO_0713.
* Cys-Gly <=> Glycine + L-Cysteine. Cys-Gly + H2O <=> L-Cysteine + Glycine (R00899, EC 3.4.11.1). Catalysed by leucyl aminopeptidase: pepB (MCRO_0111), MCRO_0640.
* R-S-Cysteinylglycine <=> S-Substituted L-cysteine. R-S-Cysteinylglycine + H2O <=> S-Substituted L-cysteine + Glycine (R04951, EC 3.4.11.1). Catalysed by leucyl aminopeptidase: pepB, MCRO_0640.
* Peptide <=> L-Proline. Peptide + H2O <=> L-Proline + Peptide (R00135, EC 3.4.11.5). Catalysed by proline iminopeptidase: pip (MCRO_0708).
* 4-Hydroxy-2-oxoglutarate <=> Glyoxylate. 4-Hydroxy-2-oxoglutarate <=> Pyruvate + Glyoxylate (R00470, EC 4.1.3.42). Catalysed by 2-dehydro-3-deoxyphosphogluconate aldolase / (4S)-4-hydroxy-2-oxoglutarate aldolase: kdgA.
* L-Asparagine <=> L-Aspartate. ATP + L-Aspartate + Ammonia <=> AMP + Diphosphate + L-Asparagine (R00483, EC 6.3.1.1). Catalysed by aspartate--ammonia ligase: asnA (MCRO_0004).
* Ethanol <=> Acetaldehyde. Ethanol + NAD+ <=> Acetaldehyde + NADH + H+ (R00754, EC 1.1.1.1). Catalysed by alcohol dehydrogenase, propanol-preferring: adhT.
* Imidazole-4-acetaldehyde <=> Imidazole-4-acetate. Imidazole-4-acetaldehyde + NAD+ + H2O <=> Imidazole-4-acetate + NADH + H+ (R04065, EC 1.2.1.3). Catalysed by aldehyde dehydrogenase (NAD+): MCRO_0539.
* Propane-1,2-diol <=> (S)-Lactaldehyde. Propane-1,2-diol + NAD+ <=> (S)-Lactaldehyde + NADH + H+ (R02257, EC 1.1.1.77). Catalysed by lactaldehyde reductase: fucO.
* Nicotinamide-beta-riboside <=> Nicotinamide. Nicotinamide-beta-riboside + Orthophosphate <=> Nicotinamide + alpha-D-Ribose 1-phosphate (R02294, EC 2.4.2.1). Catalysed by purine-nucleoside phosphorylase: deoD.
* Nicotinamide D-ribonucleotide <=> NAD+. ATP + Nicotinamide D-ribonucleotide <=> Diphosphate + NAD+ (R00137, EC 2.7.7.18). Catalysed by nicotinate-nucleotide adenylyltransferase: MCRO_0453.
* Deoxycytidine <=> Deoxyuridine. Deoxycytidine + H2O <=> Deoxyuridine + Ammonia (R02485, EC 3.5.4.5). Catalysed by cytidine deaminase: cdd.
* Deoxyuridine <=> dUMP. ATP + Deoxyuridine <=> ADP + dUMP (R02099, EC 2.7.1.21). Catalysed by thymidine kinase: tdk.
* Deoxyuridine <=> Uracil. Deoxyuridine + Orthophosphate <=> Uracil + 2-Deoxy-D-ribose 1-phosphate (R02484, EC 2.4.2.2, 2.4.2.1). Catalysed by pyrimidine-nucleoside phosphorylase: pynP; purine-nucleoside phosphorylase: deoD.
* beta-D-Fructose 6-phosphate <=> alpha-D-Glucose 6-phosphate. alpha-D-Glucose 6-phosphate <=> beta-D-Fructose 6-phosphate (R02740, EC 5.3.1.9). Catalysed by glucose-6-phosphate isomerase: pgi.
* 2-Deoxy-D-ribose 1-phosphate <=> 2-Deoxy-D-ribose 5-phosphate (R02749, EC 5.4.2.7). Catalysed by phosphopentomutase: deoB.
* 2-Deoxy-D-ribose 5-phosphate <=> D-Glyceraldehyde 3-phosphate. 2-Deoxy-D-ribose 5-phosphate <=> D-Glyceraldehyde 3-phosphate + Acetaldehyde (R01066, EC 4.1.2.4). Catalysed by deoxyribose-phosphate aldolase: deoC (MCRO_0244).
* Pantetheine <=> Pantetheine 4'-phosphate. ATP + Pantetheine <=> ADP + Pantetheine 4'-phosphate (R02971, EC 2.7.1.33). Catalysed by type III pantothenate kinase: panK.
* 4-Trimethylammoniobutanal <=> 4-Trimethylammoniobutanoate. 4-Trimethylammoniobutanal + NAD+ + H2O <=> 4-Trimethylammoniobutanoate + NADH + H+ (R03283, EC 1.2.1.3). Catalysed by aldehyde dehydrogenase (NAD+): MCRO_0539.
* 2',3'-Cyclic AMP <=> 3'-AMP. 2',3'-Cyclic AMP + H2O <=> 3'-AMP (R03537, EC 3.1.4.16). Catalysed by 2',3'-cyclic-nucleotide 2'-phosphodiesterase: MCRO_0174.
* 2',3'-Cyclic UMP <=> 3'-UMP. 2',3'-Cyclic UMP + H2O <=> 3'-UMP (R03538, EC 3.1.4.16). Catalysed by 2',3'-cyclic-nucleotide 2'-phosphodiesterase: MCRO_0174.
* Carbamate <=> Carbamoyl phosphate. ATP + Carbamate <=> ADP + Carbamoyl phosphate (R01395, EC 2.7.2.2). Catalysed by carbamate kinase: arcC.
* D-Allose 6-phosphate <=> D-Allulose 6-phosphate (R09030, EC 5.3.1.6). Catalysed by ribose 5-phosphate isomerase B: rpiB.
* Glutaminyl-tRNA <=> L-Glutamyl-tRNA(Gln). Glutaminyl-tRNA + L-Glutamate + Orthophosphate + ADP <=> L-Glutamyl-tRNA(Gln) + L-Glutamine + ATP + H2O (R03905, EC 6.3.5.7). Catalysed by aspartyl-tRNA(Asn)/glutamyl-tRNA(Gln) amidotransferase subunit A: gatA (MCRO_0514); aspartyl-tRNA(Asn)/glutamyl-tRNA(Gln) amidotransferase subunit B: gatB (MCRO_0513); aspartyl-tRNA(Asn)/glutamyl-tRNA(Gln) amidotransferase subunit C: MCRO_0515.
* L-Glutamyl-tRNA(Gln) <=> L-Glutamate. ATP + L-Glutamate + tRNA(Gln) <=> AMP + Diphosphate + L-Glutamyl-tRNA(Gln) (R03651, EC 6.1.1.24). Catalysed by nondiscriminating glutamyl-tRNA synthetase: gltX.
* 2',3'-Cyclic CMP <=> 3'-CMP. 2',3'-Cyclic CMP + H2O <=> 3'-CMP (R03929, EC 3.1.4.16). Catalysed by 2',3'-cyclic-nucleotide 2'-phosphodiesterase: MCRO_0174.
* Globoside <=> alpha-D-Galactosyl-(1->4)-beta-D-galactosyl-(1->4)-beta-D-glucosyl-(1<->1)-ceramide. alpha-D-Galactosyl-(1->4)-beta-D-galactosyl-(1->4)-beta-D-glucosyl-(1<->1)-ceramide + N-Acetyl-D-galactosamine <=> Globoside + H2O (R04184, EC 3.2.1.52). Catalysed by hexosaminidase: MCRO_0712, MCRO_0713.
* N-Acetyl-D-galactosaminyl-(N-acetylneuraminyl)-D-galactosyl-D-glucosylceramide <=> GM3. N-Acetyl-D-galactosaminyl-(N-acetylneuraminyl)-D-galactosyl-D-glucosylceramide + H2O <=> GM3 + N-Acetyl-D-galactosamine (R04586, EC 3.2.1.52). Catalysed by hexosaminidase: MCRO_0712, MCRO_0713.
* 5-Hydroxyindoleacetaldehyde <=> 5-Hydroxyindoleacetate. 5-Hydroxyindoleacetaldehyde + NAD+ + H2O <=> 5-Hydroxyindoleacetate + H+ + NADH (R04903, EC 1.2.1.3). Catalysed by aldehyde dehydrogenase (NAD+): MCRO_0539.
* L-Selenomethionine <=> Selenomethionyl-tRNA(Met). ATP + L-Selenomethionine + tRNA(Met) <=> AMP + Diphosphate + Selenomethionyl-tRNA(Met) (R04773, EC 6.1.1.10). Catalysed by methionyl-tRNA synthetase: metG (MCRO_0163).
* GA2 <=> Lactosylceramide. GA2 + H2O <=> Lactosylceramide + N-Acetyl-D-galactosamine (R03492, EC 3.2.1.52). Catalysed by hexosaminidase: MCRO_0712, MCRO_0713.
* 2',3'-Cyclic GMP <=> Guanosine 3'-phosphate. 2',3'-Cyclic GMP + H2O <=> Guanosine 3'-phosphate (R05135, EC 3.1.4.16). Catalysed by 2',3'-cyclic-nucleotide 2'-phosphodiesterase: MCRO_0174.
* trans-3-Chloroacrylic acid <=> trans-3-Chloroallyl aldehyde. trans-3-Chloroallyl aldehyde + H2O <=> trans-3-Chloroacrylic acid + 2 H+ (R05237, EC 1.2.1.3). Catalysed by aldehyde dehydrogenase (NAD+): MCRO_0539.
* trans-3-Chloroallyl aldehyde <=> trans-3-Chloro-2-propene-1-ol. trans-3-Chloro-2-propene-1-ol + NAD+ <=> trans-3-Chloroallyl aldehyde + NADH + H+ (R05233, EC 1.1.1.1). Catalysed by alcohol dehydrogenase, propanol-preferring: adhT.
* cis-3-Chloroacrylic acid <=> cis-3-Chloroallyl aldehyde. cis-3-Chloroallyl aldehyde + H2O <=> cis-3-Chloroacrylic acid + 2 H+ (R05238, EC 1.2.1.3). Catalysed by aldehyde dehydrogenase (NAD+): MCRO_0539.
* cis-3-Chloroallyl aldehyde <=> cis-3-Chloro-2-propene-1-ol. cis-3-Chloro-2-propene-1-ol + NAD+ <=> cis-3-Chloroallyl aldehyde + NADH + H+ (R05234, EC 1.1.1.1). Catalysed by alcohol dehydrogenase, propanol-preferring: adhT.
* Chloroacetic acid <=> Chloroacetaldehyde. Chloroacetaldehyde + NAD+ + H2O <=> Chloroacetic acid + NADH + H+ (R05286, EC 1.2.1.3). Catalysed by aldehyde dehydrogenase (NAD+): MCRO_0539.
* (R)-Lipoate <=> Lipoyl-AMP. ATP + (R)-Lipoate <=> Diphosphate + Lipoyl-AMP (R07770, EC 6.3.1.20). Catalysed by lipoate---protein ligase: MCRO_0763.
* N-Acetyl-D-galactosamine <=> N-Acetyl-D-galactosamine 6-phosphate. N-Acetyl-D-galactosamine + Protein N(pi)-phospho-L-histidine <=> N-Acetyl-D-galactosamine 6-phosphate + Protein histidine (R08366, EC 2.7.1.-). Catalysed by N-acetylgalactosamine PTS system EIIA component: MCRO_0397; N-acetylgalactosamine PTS system EIIB component: MCRO_0399; N-acetylgalactosamine PTS system EIIC component: MCRO_0398.
* D-Galactosamine <=> D-Galactosamine 6-phosphate. D-Galactosamine + Protein N(pi)-phospho-L-histidine <=> D-Galactosamine 6-phosphate + Protein histidine (R08367, EC 2.7.1.-). Catalysed by N-acetylgalactosamine PTS system EIIA component: MCRO_0397.
* (R)-Lipoate <=> Enzyme N6-(lipoyl)lysine. ATP + (R)-Lipoate + [Lipoyl-carrier protein]-L-lysine <=> Protein N6-(lipoyl)lysine + AMP + Diphosphate (R11143, EC 6.3.1.20). Catalysed by lipoate---protein ligase: MCRO_0763.
* Acyl-[acyl-carrier protein] <=> Acyl phosphate. Acyl-[acyl-carrier protein] + Orthophosphate <=> Acyl phosphate + Acyl-carrier protein (R12240, EC 2.3.1.274). Catalysed by phosphate acyltransferase: plsX (MCRO_0057).
* (R)-Lipoate <=> Lipoylprotein. ATP + (R)-Lipoate + Glycine cleavage system H <=> Lipoylprotein + AMP + Diphosphate (R12433, EC 6.3.1.20). Catalysed by lipoate---protein ligase: MCRO_0763.
* Dihydrolipoate <=> Dihydrolipoyl-AMP. ATP + Dihydrolipoate <=> Dihydrolipoyl-AMP + Diphosphate (R12434). Catalysed by lipoate---protein ligase: MCRO_0763.

[Other genes on the map]
* atpB (MCRO_0372): ATP synthase F0, A subunit [K02108]
* atpF (MCRO_0370): ATP synthase F0, B subunit [K02109]
* atpE (MCRO_0371): ATP synthase C chain, sodium ion specific (Lipid-bindingprotein) [K02110]
* MCRO_0102: ATP synthase alpha/beta family, nucleotide-binding domain protein [K02111; EC 7.1.2.2, 7.2.2.1]
* atpA (MCRO_0368): ATP synthase F1, alpha subunit [K02111; EC 7.1.2.2, 7.2.2.1]
* atpD_1 (MCRO_0101): ATP synthase F1, beta subunit [K02112; EC 7.1.2.2, 7.2.2.1]
* atpD_2 (MCRO_0366): ATP synthase F1, beta subunit [K02112; EC 7.1.2.2, 7.2.2.1]
* atpH (MCRO_0369): ATP synthase F1, delta subunit [K02113]
* atpC (MCRO_0365): ATP synthase F1, epsilon subunit [K02114]
* atpG (MCRO_0367): ATP synthase F1, gamma subunit [K02115]
* nagB (MCRO_0284): glucosamine-6-phosphate deaminase [K02564; EC 3.5.99.6]

This pathway is Metabolic pathways - Mycoplasma crocodyli.
KEGG pathway mcd01100

[Modules complete in this genome]
* PRPP biosynthesis, ribose-5P => PRPP (M00005)
* F-type ATPase, prokaryotes and chloroplasts (M00157)
* Phosphate acetyltransferase-acetate kinase pathway, acetyl-CoA => acetate (M00579)
* Pyruvate oxidation, pyruvate => acetyl-CoA (M00307)
* UDP-Galf biosynthesis, UDP-Glc => UDP-Galf (M01004)
